Synthesis and degradation of ketone bodies in Salmonella enterica subsp. enterica serovar Typhimurium str. LT2
Subsystem of Salmonella_typhimurium_LT2_SEED_model (yw595/SEED), a genome-scale metabolic model of Salmonella enterica subsp. enterica serovar Typhimurium str. LT2. It holds 3 reactions and 3 genes.
The model file names no subsystems; reactions are grouped by the subsystem or pathway that their identifiers have in BiGG, VMH, KEGG or MetaCyc, so a group may be only a fragment of its pathway.

- NAD + (R)-3-Hydroxybutanoate <-> NADH + H+ + Acetoacetate in the cytosol. (R)-3-Hydroxybutanoate:NAD+ oxidoreductase (EC 1.1.1.30), encoded by peg.2814.
- HMG-CoA <-> Acetyl-CoA + Acetoacetate in the cytosol. (S)-3-Hydroxy-3-methylglutaryl-CoA acetoacetate-lyase (EC 4.1.3.4), encoded by peg.3011.
- H2O + Acetyl-CoA + Acetoacetyl-CoA -> CoA + H+ + HMG-CoA in the cytosol. (S)-3-Hydroxy-3-methylglutaryl-CoA acetoacetyl-CoA-lyase (EC 2.3.3.10), encoded by AUTOCOMPLETION.

Genes: peg.2814, peg.3011, AUTOCOMPLETION